# Cardiolipin Biosynthesis CL(18:1(9Z)/20:5(5Z,8Z,11Z,14Z,17Z)/22:5(7Z,10Z,13Z,16Z,19Z)/18:1(9Z)) (SMP0215887, PW217580)

Organism: Homo sapiens
Category: Metabolite Pathway / Metabolic

## Summary
Cardiolipin (CL) is an important component of the inner mitochondrial membrane where it constitutes about 20% of the total lipid composition. It is essential for the optimal function of numerous enzymes that are involved in mitochondrial energy metabolism (Wikipedia). Cardiolipin biosynthesis occurs mainly in the mitochondria, but there also exists an alternative synthesis route for CDP-diacylglycerol that takes place in the endoplasmic reticulum. This second route may supplement this pathway. All membrane-localized enzymes are coloured dark green in the image. First, dihydroxyacetone phosphate (or glycerone phosphate) from glycolysis is used by the cytosolic enzyme glycerol-3-phosphate dehydrogenase [NAD(+)] to synthesize sn-glycerol 3-phosphate. Second, the mitochondrial outer membrane enzyme glycerol-3-phosphate acyltransferase esterifies an acyl-group to the sn-1 position of sn-glycerol 3-phosphate to form 1-acyl-sn-glycerol 3-phosphate (lysophosphatidic acid or LPA). Third, the enzyme 1-acyl-sn-glycerol-3-phosphate acyltransferase converts LPA into phosphatidic acid (PA or 1,2-diacyl-sn-glycerol 3-phosphate) by esterifying an acyl-group to the sn-2 position of the glycerol backbone. PA is then transferred to the inner mitochondrial membrane to continue cardiolipin synthesis. Fourth, magnesium-dependent phosphatidate cytidylyltransferase catalyzes the conversion of PA into CDP-diacylglycerol. Fifth, CDP-diacylglycerol--glycerol-3-phosphate 3-phosphatidyltransferase synthesizes phosphatidylglycerophosphate (PGP). Sixth, phosphatidylglycerophosphatase and protein-tyrosine phosphatase dephosphorylates PGP to form phosphatidylglycerol (PG). Last, cardiolipin synthase catalyzes the synthesis of cardiolipin by transferring a phosphatidyl group from a second CDP-diacylglycerol to PG. It requires a divalent metal cation cofactor.

## Reactions among these elements
1. Dihydroxyacetone phosphate + NADH => Glycerol 3-phosphate + NAD; catalysed by Glycerol-3-phosphate dehydrogenase [NAD(+)], cytoplasmic (GPD1)
2. CDP-DG(18:1(9Z)/20:5(5Z,8Z,11Z,14Z,17Z)) + Glycerol 3-phosphate => PGP(18:1(9Z)/20:5(5Z,8Z,11Z,14Z,17Z)) + Cytidine monophosphate; catalysed by CDP-diacylglycerol--glycerol-3-phosphate 3-phosphatidyltransferase, mitochondrial
3. Oleoyl-CoA + Glycerol 3-phosphate => Coenzyme A + LysoPA(18:1(9Z)/0:0); catalysed by Glycerol-3-phosphate acyltransferase (GPAM), glycerol-3-phosphate acyltransferase
4. LysoPA(18:1(9Z)/0:0) + Eicosapentaenoyl-CoA => Coenzyme A + PA(18:1(9Z)/20:5(5Z,8Z,11Z,14Z,17Z)); catalysed by 1-Acyl-sn-glycerol-3-phosphate acyltransferase epsilon

## Proteins
Glycerol-3-phosphate dehydrogenase [NAD(+)], cytoplasmic (GPD1, P21695); 1-Acyl-sn-glycerol-3-phosphate acyltransferase epsilon (AGPAT5, Q9NUQ2); Phosphatidate cytidylyltransferase 2 (CDS2, O95674); CDP-diacylglycerol--glycerol-3-phosphate 3-phosphatidyltransferase, mitochondrial (PGS1, Q32NB8); Phosphatidylglycerophosphatase and protein-tyrosine phosphatase 1 (PTPMT1, Q8WUK0); Cardiolipin synthase (CRLS1, Q9UJA2); Glycerol-3-phosphate acyltransferase

## Genes in the diagram
GPAM

## Metabolites
CDP-DG(18:1(9Z)/20:5(5Z,8Z,11Z,14Z,17Z)); CDP-DG(22:5(7Z,10Z,13Z,16Z,19Z)/18:1(9Z)); Coenzyme A; Cytidine monophosphate; Cytidine triphosphate; Dihydroxyacetone phosphate; Eicosapentaenoyl-CoA; Glycerol 3-phosphate; Hydrogen Ion; LysoPA(18:1(9Z)/0:0); NAD; NADH; Oleoyl-CoA; PA(18:1(9Z)/20:5(5Z,8Z,11Z,14Z,17Z)); PG(16:0/16:0); PGP(18:1(9Z)/20:5(5Z,8Z,11Z,14Z,17Z)); Phosphate; Pyrophosphate; Water

## References
PMID 16678169, PMID 21173190, PMID 22409430, PMID 16460752, PMID 24549054, PMID 7772607, PMID 14702039, PMID 17974005